AGORA2 Enterococcus faecalis UAA769: Inositol phosphate metabolism
Organism: Enterococcus faecalis UAA769
9 reactions and 6 genes.

reaction | equation | compartment | EC | gene rule | PMID
Myo-Inositol 1-Phosphatase | H2O + 1D-myo-inositol 1-phosphate(2-) => myo-inositol + phosphate | cytosol | 3.1.3.25 | SC7_RS14235 | -
inositol 2 dehydrogenase | myo-inositol + NAD+ => 2-Inosose + H+ + NADH | cytosol | 1.1.1.18 | SC7_RS13730 | -
2-Inosose dehydratase | 2-Inosose => D-2,3-Diketo 4-deoxy-epi-inositol + H2O | cytosol | 4.2.1.44 | SC7_RS13725 | -
D-2,3-Diketo 4-deoxy-epi-inositol dehydratase | D-2,3-Diketo 4-deoxy-epi-inositol + H2O => 2-deoxy-5-keto-D-gluconic acid + H+ | cytosol | 3.7.1 | SC7_RS13750 | -
5-deoxy-glucuronate isomerase (EC 5.3.1.-) | 5-Deoxy glucuronic acid <=> 2-deoxy-5-keto-D-gluconic acid | cytosol | 5.3.1.30 | SC7_RS13745 | -
2-Deoxy-5-Keto-D-gluconate kinase | ATP + 2-deoxy-5-keto-D-gluconic acid => ADP + 6-phosphonato-5-dehydro-2-deoxy-D-gluconate(3-) + H+ | cytosol | 2.7.1.92 | SC7_RS13745 and SC7_RS13755 | -
D-2,3-Dikety 4-deoxy-epi-inisitol dehydratase | D-2,3-Diketo 4-deoxy-epi-inositol + H2O => 5-Deoxy glucuronic acid + H+ | cytosol | 3.7.1.22 | SC7_RS13750 | -
Myo-Inositol 3-Phosphatase | H2O + 1D-myo-inositol 3-phosphate(2-) => myo-inositol + phosphate | cytosol | 3.1.3.25 | SC7_RS14235 | -
Myo-Inositol 4-Phosphatase | H2O + 1D-myo-inositol 4-phosphate(2-) => myo-inositol + phosphate | cytosol | 3.1.3.25 | SC7_RS14235 | -